One subsystem of RECON1 (zakandrewking/Theseus), a genome-scale metabolic model of Homo sapiens: 12 reactions and 15 genes.

reaction | equation | compartment | EC | gene rule | PMID
L-alanine transaminase | 2-Oxoglutarate + L-Alanine ⇌ L-Glutamate + Pyruvate | cytosol | 2.6.1.2 | GPT or GPT2 | -
glutamine synthetase | ATP + L-Glutamate + Ammonium → ADP + L-Glutamine + H+ + Phosphate | cytosol | 6.3.1.2 | GLUL or LGSN | -
Glutamate Decarboxylase | L-Glutamate + H+ → 4-Aminobutanoate + CO2 | cytosol | 4.1.1.15 | GAD1 or GAD1 or GAD2 | -
carbamoyl-phosphate synthase (ammonia) (mitochondria | 2 ATP + Bicarbonate + Ammonium → 2 ADP + Carbamoyl phosphate + 2 H+ + Phosphate | mitochondrion | 6.3.4.16, 6.3.5.5 | CPS1 or CPS1 | -
glutaminase (mitochondrial) | L-Glutamine + H2O → L-Glutamate + Ammonium | mitochondrion | 1.4.1.13, 1.4.7.1, 3.5.1.2 | GLS or GLS2 or GLS2 | -
4-aminobutyrate transaminase, reversible (mitochondrial) | 4-Aminobutanoate + 2-Oxoglutarate ⇌ L-Glutamate + Succinic semialdehyde | mitochondrion | 2.6.1.19 | ABAT or ABAT | -
glutamate dehydrogenase (NAD) (mitochondrial) | L-Glutamate + H2O + NAD+ ⇌ 2-Oxoglutarate + H+ + NADH + Ammonium | mitochondrion | - | GLUD2 or GLUD1 | -
glutamate dehydrogenase (NADP), mitochondrial | L-Glutamate + H2O + NADP+ ⇌ 2-Oxoglutarate + H+ + NADPH + Ammonium | mitochondrion | 1.4.1.13, 1.4.1.3, 1.4.1.4 | GLUD2 or GLUD1 | -
succinate-semialdehyde dehydrogenase (NAD) reversible (mitochondrial) | H2O + NAD+ + Succinic semialdehyde → 2 H+ + NADH + Succinate | mitochondrion | 1.2.1.16, 1.2.1.24 | ALDH5A1 or ALDH5A1 | -
glutathione oxidoreductase | Oxidized glutathione + H+ + NADPH → 2 Reduced glutathione + NADP+ | cytosol | - | GSR | -
glutathione oxidoreductase | Oxidized glutathione + H+ + NADPH → 2 Reduced glutathione + NADP+ | mitochondrion | 1.8.1.7 | GSR | -
1-pyrroline-5-carboxylate dehydrogenase, mitochondrial | 1-Pyrroline-5-carboxylate + 2 H2O + NAD+ → L-Glutamate + H+ + NADH | mitochondrion | 1.2.1.88, 1.5.1.12 | ALDH4A1 or ALDH4A1 | -

Genes: ABAT, GPT, GPT2, CPS1, GLUL, LGSN, GAD1, GAD2, GLUD2, GLUD1, GLS, GLS2, GSR, ALDH4A1, ALDH5A1

Subsystem: Glutamate metabolism